One subsystem of AGORA 1.03 Coprococcus comes ATCC 27758, a genome-scale metabolic model of Coprococcus comes ATCC 27758: 5 reactions and 2 genes.

reaction | equation | compartment | EC | gene rule | PMID
Glycochenodeoxycholate hydrolysis by bile salt hydrolase (EC 3.5.1.24) | glycochenodeoxycholate + Water → chenodeoxycholate + Glycine + proton | extracellular space | - | 470146.3.peg.1411 | -
Glycocholate hydrolysis by bile salt hydrolase (EC 3.5.1.24) | glycocholate + Water → Cholate + Glycine + proton | extracellular space | - | 470146.3.peg.1411 | -
12-alpha hydroxysteroid dehydrogenase, NAD+ dependent, cholate specific | Cholate [extracellular space] + Nicotinamide adenine dinucleotide [cytosol] ⇌ 12-Dehydrocholate [extracellular space] + proton [cytosol] + Nicotinamide adenine dinucleotide - reduced [cytosol] | several | - | 470146.3.peg.1462 | -
Taurochenodeoxycholate hydrolysis by bile salt hydrolase (EC 3.5.1.24, EC 3.5.1.74) | Water + taurochenodeoxycholate → chenodeoxycholate + proton + Taurine | extracellular space | - | 470146.3.peg.1411 | -
Taurocholate hydrolysis by bile salt hydrolase (EC 3.5.1.24) | Water + taurocholate → Cholate + proton + Taurine | extracellular space | - | 470146.3.peg.1411 | -

Subsystem: Bile acid metabolism